Pathway: Styrene degradation - Pseudomonas putida BIRD-1
KEGG pathway ppb00643
Organism: Pseudomonas putida BIRD-1 (Prokaryotes > Bacteria > other Gammaproteobacteria > Pseudomonas)
Projected from a reference pathway through KEGG orthologs, so not all of it need apply to this organism.
Class: Metabolism > Xenobiotics biodegradation and metabolism

Reactions:
Homogentisate => 4-Maleylacetoacetate. Homogentisate + Oxygen <=> 4-Maleylacetoacetate (R02519, EC 1.13.11.5). Catalysed by homogentisate 1,2-dioxygenase: PPUBIRD1_4316.
4-Maleylacetoacetate <=> 4-Fumarylacetoacetate (R03181, EC 5.2.1.2). Catalysed by maleylacetoacetate isomerase: PPUBIRD1_4314.
4-Fumarylacetoacetate => Fumarate + Acetoacetate. Acetoacetate + Fumarate <=> 4-Fumarylacetoacetate + H2O (R01364, EC 3.7.1.2). Catalysed by fumarylacetoacetase: PPUBIRD1_4315.
Acrylonitrile => Acrylamide. Acrylamide <=> Acrylonitrile + H2O (R05379, EC 4.2.1.84). Catalysed by nitrile hydratase subunit alpha: PPUBIRD1_2723; nitrile hydratase subunit beta: PPUBIRD1_2724.
Acrylamide => Acrylic acid. Acrylic acid + Ammonia <=> Acrylamide + H2O (R05551, EC 3.5.1.4). Catalysed by amidase: amiE (PPUBIRD1_3049), PPUBIRD1_2627, PPUBIRD1_2722, PPUBIRD1_2803.
Phenylacetaldehyde => Phenylacetic acid. Phenylacetaldehyde + NAD+ + H2O <=> Phenylacetic acid + NADH + H+ (R02536, EC 1.2.1.39). Catalysed by phenylacetaldehyde dehydrogenase: PPUBIRD1_2327.
Phenylacetonitrile => 2-Phenylacetamide. Phenylacetonitrile + H2O <=> 2-Phenylacetamide (R07854, EC 4.2.1.84). Catalysed by nitrile hydratase subunit alpha: PPUBIRD1_2723; nitrile hydratase subunit beta: PPUBIRD1_2724.
2-Phenylacetamide => Phenylacetic acid. 2-Phenylacetamide + H2O <=> Phenylacetic acid + Ammonia (R02540, EC 3.5.1.4). Catalysed by amidase: amiE, PPUBIRD1_2627, PPUBIRD1_2722, PPUBIRD1_2803.
